glyoxylate assimilation in an organism or community that the file does not name
Subsystem of Clostridium_sp_M62 (aitorres2/Analysis-of-Metabolic-Interactions-in-a-Synthetic-Consortium-Including-Butyrogenic-Gut-Microbes), a genome-scale metabolic model of an organism or community that the file does not name. It holds 4 reactions and 5 genes.

- 3-Hydroxypropanoyl-CoA <-> H2O + Acrylyl-CoA in the cytosol. 3-Hydroxypropionyl-CoA hydro-lyase (EC 4.2.1.116), encoded by contig_34_82254_81502.
- Acetyl-CoA + carboxybiotin -> Malonyl-CoA + BIOT in the cytosol. Acetyl-CoA carbon-dioxide ligase (EC 2.1.3.15), encoded by contig_26_29038_28265 and contig_26_30079_29270 and contig_30_30973_29525.
- ATP + H2CO3 + Holo-[carboxylase] -> Phosphate + H+ + ADP + Carboxybiotin-carboxyl-carrier protein in the cytosol. biotin-carboxyl-carrier-protein:carbon-dioxide ligase (ADP-forming) (EC 6.3.4.14), encoded by contig_26_31584_30250.
- Acetyl-CoA + Carboxybiotin-carboxyl-carrier protein -> Malonyl-CoA + Holo-[carboxylase] in the cytosol. Acetyl-CoA:carbon-dioxide ligase (ADP-forming) (EC 2.1.3.15), encoded by contig_26_29038_28265 and contig_26_30079_29270 and contig_30_30973_29525.

Genes: contig_34_82254_81502, contig_26_29038_28265, contig_26_30079_29270, contig_30_30973_29525, contig_26_31584_30250